A KEGG organism pathway
Organism: Mycolicibacterium crocinum (Prokaryotes > Bacteria > Actinomycetota > Mycolicibacterium)
Projected from a reference pathway through KEGG orthologs, so not all of it need apply to this organism.

## Reaction sequence 1
Step 1: ADP => dADP. dADP + Thioredoxin disulfide + H2O <=> Thioredoxin + ADP (R02017, EC 1.17.4.1). Catalysed by ribonucleoside-diphosphate reductase alpha chain: nrdE (MI149_09710); ribonucleoside-diphosphate reductase beta chain: nrdF (MI149_09615).
Step 2: dADP <=> dATP. ATP + dADP <=> ADP + dATP (R01137, EC 2.7.4.6). Catalysed by nucleoside-diphosphate kinase: ndk (MI149_20445).
Step 3: New starting compound: GDP => dGDP. dGDP + Thioredoxin disulfide + H2O <=> GDP + Thioredoxin (R02019, EC 1.17.4.1). Catalysed by ribonucleoside-diphosphate reductase alpha chain: nrdE; ribonucleoside-diphosphate reductase beta chain: nrdF.
Step 4: dGDP <=> dGTP. ATP + dGDP <=> ADP + dGTP (R01857, EC 2.7.4.6). Catalysed by nucleoside-diphosphate kinase: ndk.
Step 5: New starting compound: CDP => dCDP. dCDP + Thioredoxin disulfide + H2O <=> Thioredoxin + CDP (R02024, EC 1.17.4.1). Catalysed by ribonucleoside-diphosphate reductase alpha chain: nrdE; ribonucleoside-diphosphate reductase beta chain: nrdF.
Step 6: dCDP <=> dCTP. ATP + dCDP <=> ADP + dCTP (R02326, EC 2.7.4.6). Catalysed by nucleoside-diphosphate kinase: ndk.
Step 7: New starting compound: UDP <=> dUDP. dUDP + Thioredoxin disulfide + H2O <=> Thioredoxin + UDP (R02018, EC 1.17.4.1). Catalysed by ribonucleoside-diphosphate reductase alpha chain: nrdE; ribonucleoside-diphosphate reductase beta chain: nrdF.
Step 8: dUDP <=> dUTP. ATP + dUDP <=> ADP + dUTP (R02331, EC 2.7.4.6). Catalysed by nucleoside-diphosphate kinase: ndk.

## Reaction sequence 2
Step 1: UDP <=> dUDP. Reaction R02018 (nrdE, nrdF), as in step 7 of reaction sequence 1.
Step 2: dUDP <=> dUTP. Reaction R02331 (ndk), as in step 8 of reaction sequence 1.
Step 3: dUTP => dUMP. dUTP + H2O <=> dUMP + Diphosphate (R02100, EC 3.6.1.23). Catalysed by dUTP diphosphatase: dut (MI149_12470).
Step 4: dUMP => dTMP. dUMP + 5,10-Methylenetetrahydrofolate <=> Dihydrofolate + dTMP (R02101, EC 2.1.1.45). Catalysed by thymidylate synthase: MI149_12105. Alternatively: 5,10-Methylenetetrahydrofolate + dUMP + NADPH + H+ <=> Tetrahydrofolate + dTMP + NADP+ (R06613, EC 2.1.1.148). Catalysed by thymidylate synthase (FAD): thyX (MI149_12130).
Step 5: dTMP => dTDP. ATP + dTMP <=> ADP + dTDP (R02094, EC 2.7.4.9). Catalysed by dTMP kinase: MI149_08480.
Step 6: dTDP <=> dTTP. ATP + dTDP <=> ADP + dTTP (R02093, EC 2.7.4.6). Catalysed by nucleoside-diphosphate kinase: ndk.

## Reaction sequence 3
Step 1: IMP => Xanthosine 5'-phosphate. IMP + NAD+ + H2O <=> Xanthosine 5'-phosphate + NADH + H+ (R01130, EC 1.1.1.205). Catalysed by IMP dehydrogenase: guaB (MI149_07485), MI149_07490.
Step 2: Xanthosine 5'-phosphate => GMP. ATP + Xanthosine 5'-phosphate + Ammonia <=> AMP + Diphosphate + GMP (R01230, EC 6.3.5.2). Catalysed by GMP synthase (glutamine-hydrolysing): guaA (MI149_07515). Alternatively: ATP + Xanthosine 5'-phosphate + L-Glutamine + H2O <=> AMP + Diphosphate + GMP + L-Glutamate (R01231, EC 6.3.5.2). Catalysed by GMP synthase (glutamine-hydrolysing): guaA.
Step 3: GMP <=> GDP. ATP + GMP <=> ADP + GDP (R00332, EC 2.7.4.8). Catalysed by guanylate kinase: gmk (MI149_13825).
Step 4: GDP <=> GTP. ATP + GDP <=> ADP + GTP (R00330, EC 2.7.4.6). Catalysed by nucleoside-diphosphate kinase: ndk.

## Reaction sequence 4
Step 1: UMP <=> UDP. ATP + UMP <=> ADP + UDP (R00158, EC 2.7.4.22). Catalysed by uridylate kinase: pyrH (MI149_11450).
Step 2: UDP <=> UTP. ATP + UDP <=> ADP + UTP (R00156, EC 2.7.4.6). Catalysed by nucleoside-diphosphate kinase: ndk.
Step 3: UTP => CTP. ATP + UTP + Ammonia <=> ADP + Orthophosphate + CTP (R00571, EC 6.3.4.2). Catalysed by CTP synthase: MI149_17805. Alternatively: ATP + UTP + L-Glutamine + H2O <=> ADP + Orthophosphate + CTP + L-Glutamate (R00573, EC 6.3.4.2). Catalysed by CTP synthase: MI149_17805.
Step 4: CTP <=> CDP. ATP + CDP <=> ADP + CTP (R00570, EC 2.7.4.6). Catalysed by nucleoside-diphosphate kinase: ndk.

## Reaction sequence 5 (genes listed for only part of it)
Step 1: AMP => IMP. Reaction R00181. No gene is listed for this step.
Step 2: IMP => Inosine. IMP + H2O <=> Inosine + Orthophosphate (R01126, EC 3.1.3.5). Catalysed by 5'-nucleotidase: MI149_24720; 5'-nucleotidase: MI149_11325.
Step 3: From the substrate of step 1: AMP => Adenosine. AMP + H2O <=> Adenosine + Orthophosphate (R00183, EC 3.1.3.5). Catalysed by 5'-nucleotidase: MI149_24720; 5'-nucleotidase: MI149_11325.
Step 4: Adenosine => Inosine. Adenosine + H2O <=> Inosine + Ammonia (R01560, EC 3.5.4.4). Catalysed by adenosine deaminase: MI149_07885; purine-nucleoside/S-methyl-5'-thioadenosine phosphorylase / adenosine deaminase: pgeF (MI149_18775).
Step 5: Inosine <=> Hypoxanthine. Inosine + Orthophosphate <=> Hypoxanthine + alpha-D-Ribose 1-phosphate (R01863, EC 2.4.2.1). Catalysed by purine-nucleoside phosphorylase: MI149_07960; purine-nucleoside/S-methyl-5'-thioadenosine phosphorylase / adenosine deaminase: pgeF.
Step 6: Hypoxanthine => Xanthine. Hypoxanthine + NAD+ + H2O <=> Xanthine + NADH + H+ (R01768, EC 1.17.1.4). Catalysed by xanthine dehydrogenase YagR molybdenum-binding subunit: MI149_18100; xanthine dehydrogenase YagS FAD-binding subunit: MI149_18090; xanthine dehydrogenase YagT iron-sulfur-binding subunit: MI149_18095.
Step 7: Xanthine => Urate. Xanthine + NAD+ + H2O <=> Urate + NADH + H+ (R02103, EC 1.17.1.4). Catalysed by xanthine dehydrogenase YagR molybdenum-binding subunit: MI149_18100; xanthine dehydrogenase YagS FAD-binding subunit: MI149_18090; xanthine dehydrogenase YagT iron-sulfur-binding subunit: MI149_18095.

## Reaction sequence 6
Step 1: IMP => N6-(1,2-Dicarboxyethyl)-AMP. GTP + IMP + L-Aspartate <=> GDP + Orthophosphate + N6-(1,2-Dicarboxyethyl)-AMP (R01135, EC 6.3.4.4). Catalysed by adenylosuccinate synthase: MI149_03390.
Step 2: N6-(1,2-Dicarboxyethyl)-AMP => AMP. N6-(1,2-Dicarboxyethyl)-AMP <=> Fumarate + AMP (R01083, EC 4.3.2.2). Catalysed by adenylosuccinate lyase: purB (MI149_25585).
Step 3: AMP <=> ADP. ATP + AMP <=> 2 ADP (R00127, EC 2.7.4.3). Catalysed by adenylate kinase: MI149_06060.
Step 4: ADP <=> ATP. ATP + NDP <=> ADP + Nucleoside triphosphate (R00331, EC 2.7.4.6). Catalysed by nucleoside-diphosphate kinase: ndk.

## Reaction sequence 7 (genes listed for only part of it)
Step 1: GMP => Guanosine. GMP + H2O <=> Guanosine + Orthophosphate (R01227, EC 3.1.3.5). Catalysed by 5'-nucleotidase: MI149_24720; 5'-nucleotidase: MI149_11325.
Step 2: Guanosine <=> Guanine. Guanosine + Orthophosphate <=> Guanine + alpha-D-Ribose 1-phosphate (R02147, EC 2.4.2.1). Catalysed by purine-nucleoside phosphorylase: MI149_07960; purine-nucleoside/S-methyl-5'-thioadenosine phosphorylase / adenosine deaminase: pgeF.
Step 3: Guanine => Xanthine. Reaction R01676. No gene is listed for this step.
Step 4: Xanthine => Urate. Reaction R02103 (MI149_18100, MI149_18090, MI149_18095), as in step 7 of reaction sequence 5.

## Further reactions
- Adenine <=> AMP. AMP + Diphosphate <=> Adenine + 5-Phospho-alpha-D-ribose 1-diphosphate (R00190, EC 2.4.2.7). Catalysed by adenine phosphoribosyltransferase: MI149_13290.
- Hypoxanthine => IMP. IMP + Diphosphate <=> Hypoxanthine + 5-Phospho-alpha-D-ribose 1-diphosphate (R01132, EC 2.4.2.8). Catalysed by hypoxanthine phosphoribosyltransferase: hpt (MI149_26640).
- GMP => IMP. IMP + Ammonia + NADP+ <=> GMP + NADPH + H+ (R01134, EC 1.7.1.7). Catalysed by GMP reductase: MI149_17050.
- dGTP => Deoxyguanosine. dGTP + H2O <=> Deoxyguanosine + Triphosphate (R01856, EC 3.1.5.1). Catalysed by dGTPase: MI149_19985.
- dGMP => Deoxyguanosine. dGMP + H2O <=> Deoxyguanosine + Orthophosphate (R01968, EC 3.1.3.5). Catalysed by 5'-nucleotidase: MI149_24720; 5'-nucleotidase: MI149_11325.
- Deoxyguanosine <=> Guanine. Deoxyguanosine + Orthophosphate <=> Guanine + 2-Deoxy-D-ribose 1-phosphate (R01969, EC 2.4.2.1). Catalysed by purine-nucleoside phosphorylase: MI149_07960.
- Guanine => GMP. GMP + Diphosphate <=> Guanine + 5-Phospho-alpha-D-ribose 1-diphosphate (R01229, EC 2.4.2.8). Catalysed by hypoxanthine phosphoribosyltransferase: hpt.
- dGMP <=> dGDP. ATP + dGMP <=> ADP + dGDP (R02090, EC 2.7.4.8). Catalysed by guanylate kinase: gmk.
- Cytosine => Uracil. Cytosine + H2O <=> Uracil + Ammonia (R00974, EC 3.5.4.1). Catalysed by cytosine/creatinine deaminase: MI149_20775.
- Uracil => UMP. UMP + Diphosphate <=> Uracil + 5-Phospho-alpha-D-ribose 1-diphosphate (R00966, EC 2.4.2.9). Catalysed by uracil phosphoribosyltransferase: upp (MI149_01295), upp (MI149_07940); pyrimidine operon attenuation protein / uracil phosphoribosyltransferase: pyrR (MI149_13780).
- UMP => Uridine. UMP + H2O <=> Uridine + Orthophosphate (R00963, EC 3.1.3.5). Catalysed by 5'-nucleotidase: MI149_24720; 5'-nucleotidase: MI149_11325.
- CMP => Cytidine. CMP + H2O <=> Cytidine + Orthophosphate (R00511, EC 3.1.3.5). Catalysed by 5'-nucleotidase: MI149_24720; 5'-nucleotidase: MI149_11325.
- CMP <=> CDP. ATP + CMP <=> ADP + CDP (R00512, EC 2.7.4.25). Catalysed by CMP/dCMP kinase: cmk (MI149_17770).
- Cytidine => Uridine. Cytidine + H2O <=> Uridine + Ammonia (R01878, EC 3.5.4.5). Catalysed by cytidine deaminase: MI149_07875.
- dUMP => dUDP. ATP + dUMP <=> ADP + dUDP (R02098, EC 2.7.4.9). Catalysed by dTMP kinase: MI149_08480.
- dUMP => Deoxyuridine. dUMP + H2O <=> Deoxyuridine + Orthophosphate (R02102, EC 3.1.3.5). Catalysed by 5'-nucleotidase: MI149_24720; 5'-nucleotidase: MI149_11325.
- dCMP => Deoxycytidine. dCMP + H2O <=> Deoxycytidine + Orthophosphate (R01664, EC 3.1.3.5). Catalysed by 5'-nucleotidase: MI149_24720; 5'-nucleotidase: MI149_11325.
- dCMP <=> dCDP. ATP + dCMP <=> ADP + dCDP (R01665, EC 2.7.4.25). Catalysed by CMP/dCMP kinase: cmk.
- Deoxycytidine => Deoxyuridine. Deoxycytidine + H2O <=> Deoxyuridine + Ammonia (R02485, EC 3.5.4.5). Catalysed by cytidine deaminase: MI149_07875.
- dCTP => dUTP. dCTP + H2O <=> dUTP + Ammonia (R02325, EC 3.5.4.13). Catalysed by dCTP deaminase: dcd (MI149_02875).
- dTMP => Thymidine. dTMP + H2O <=> Thymidine + Orthophosphate (R01569, EC 3.1.3.5). Catalysed by 5'-nucleotidase: MI149_24720; 5'-nucleotidase: MI149_11325.
- Thymidine <=> Thymine. Thymidine + Orthophosphate <=> Thymine + 2-Deoxy-D-ribose 1-phosphate (R01570, EC 2.4.2.4). Catalysed by thymidine phosphorylase: MI149_07880.
- dTTP => dTMP. dTTP + H2O <=> dTMP + Diphosphate (R11323, EC 3.6.1.9, 3.6.1.-). Catalysed by nucleoside triphosphate diphosphatase: MI149_23565; nucleoside triphosphate pyrophosphatase: MI149_08240.
- Inosine => Hypoxanthine. Inosine + H2O <=> Hypoxanthine + D-Ribose (R01770, EC 3.2.2.1). Catalysed by purine nucleosidase: MI149_07540.
- Adenosine <=> AMP. ATP + Adenosine <=> ADP + AMP (R00185, EC 2.7.1.20). Catalysed by adenosine kinase: MI149_19020.
- Adenosine => Adenine. Adenosine + H2O <=> Adenine + D-Ribose (R01245, EC 3.2.2.1). Catalysed by purine nucleosidase: MI149_07540.
- Adenosine <=> Adenine. Adenosine + Orthophosphate <=> Adenine + alpha-D-Ribose 1-phosphate (R01561, EC 2.4.2.1). Catalysed by purine-nucleoside phosphorylase: MI149_07960; purine-nucleoside/S-methyl-5'-thioadenosine phosphorylase / adenosine deaminase: pgeF.
- Xanthine => Xanthosine 5'-phosphate. Xanthosine 5'-phosphate + Diphosphate <=> Xanthine + 5-Phospho-alpha-D-ribose 1-diphosphate (R02142, EC 2.4.2.8). Catalysed by hypoxanthine phosphoribosyltransferase: hpt.
- Xanthosine 5'-phosphate => Xanthosine. Xanthosine 5'-phosphate + H2O <=> Xanthosine + Orthophosphate (R02719, EC 3.1.3.5). Catalysed by 5'-nucleotidase: MI149_24720; 5'-nucleotidase: MI149_11325.
- Xanthosine => Xanthine. Xanthosine + H2O <=> Xanthine + D-Ribose (R02143, EC 3.2.2.1). Catalysed by purine nucleosidase: MI149_07540.
- Xanthosine <=> Xanthine. Xanthosine + Orthophosphate <=> Xanthine + alpha-D-Ribose 1-phosphate (R02297, EC 2.4.2.1). Catalysed by purine-nucleoside phosphorylase: MI149_07960.
- ATP => AMP. ATP + H2O <=> AMP + Diphosphate (R00087, EC 3.6.1.9). Catalysed by nucleoside triphosphate diphosphatase: MI149_23565.
- GTP => GMP. GTP + H2O <=> GMP + Diphosphate (R00426, EC 3.6.1.9). Catalysed by nucleoside triphosphate diphosphatase: MI149_23565.
- UTP => UMP. UTP + H2O <=> UMP + Diphosphate (R00662, EC 3.6.1.9, 3.6.1.-). Catalysed by nucleoside triphosphate diphosphatase: MI149_23565; nucleoside triphosphate pyrophosphatase: MI149_08240.
- CTP => CMP. CTP + H2O <=> CMP + Diphosphate (R00515, EC 3.6.1.9, 3.6.1.-). Catalysed by nucleoside triphosphate diphosphatase: MI149_23565; nucleoside triphosphate pyrophosphatase: MI149_08240.
- Guanosine => Guanine. Guanosine + H2O <=> Guanine + D-Ribose (R01677, EC 3.2.2.1). Catalysed by purine nucleosidase: MI149_07540.
- XTP => Xanthosine 5'-phosphate. XTP + H2O <=> Xanthosine 5'-phosphate + Diphosphate (R02720, EC 3.6.1.66). Catalysed by XTP/dITP diphosphohydrolase: rdgB (MI149_22140).
- dIDP <=> dITP. ATP + dIDP <=> ADP + dITP (R03530, EC 2.7.4.6). Catalysed by nucleoside-diphosphate kinase: ndk.
- dITP => 2'-Deoxyinosine 5'-phosphate. dITP + H2O <=> 2'-Deoxyinosine 5'-phosphate + Diphosphate (R03531, EC 3.6.1.66). Catalysed by XTP/dITP diphosphohydrolase: rdgB.
- 2'-Deoxyinosine 5'-phosphate => Deoxyinosine. 2'-Deoxyinosine 5'-phosphate + H2O <=> Deoxyinosine + Orthophosphate (R12958, EC 3.1.3.5). Catalysed by 5'-nucleotidase: MI149_24720; 5'-nucleotidase: MI149_11325.
- Deoxyinosine <=> Hypoxanthine. Deoxyinosine + Orthophosphate <=> Hypoxanthine + 2-Deoxy-D-ribose 1-phosphate (R02748, EC 2.4.2.1). Catalysed by purine-nucleoside phosphorylase: MI149_07960.
- IDP <=> ITP. ATP + IDP <=> ADP + ITP (R00722, EC 2.7.4.6). Catalysed by nucleoside-diphosphate kinase: ndk.
- dAMP <=> dADP. ATP + dAMP <=> ADP + dADP (R01547, EC 2.7.4.3). Catalysed by adenylate kinase: MI149_06060.
- dAMP => Deoxyadenosine. dAMP + H2O <=> Deoxyadenosine + Orthophosphate (R02088, EC 3.1.3.5). Catalysed by 5'-nucleotidase: MI149_24720; 5'-nucleotidase: MI149_11325.
- Deoxyadenosine => Deoxyinosine. Deoxyadenosine + H2O <=> Deoxyinosine + Ammonia (R02556, EC 3.5.4.4). Catalysed by adenosine deaminase: MI149_07885.
- Deoxyadenosine <=> Adenine. Deoxyadenosine + Orthophosphate <=> Adenine + 2-Deoxy-D-ribose 1-phosphate (R02557, EC 2.4.2.1). Catalysed by purine-nucleoside phosphorylase: MI149_07960.

This pathway is Nucleotide metabolism - Mycolicibacterium crocinum.
KEGG pathway mcro01232
Class: Pathway map

## Modules complete in this genome
- Adenine ribonucleotide biosynthesis, IMP => ADP,ATP (M00049)
- Guanine ribonucleotide biosynthesis, IMP => GDP,GTP (M00050)
- Pyrimidine ribonucleotide biosynthesis, UMP => UDP/UTP,CDP/CTP (M00052)
- Deoxyribonucleotide biosynthesis, ADP/GDP/CDP/UDP => dATP/dGTP/dCTP/dUTP (M00053)
- Pyrimidine deoxyribonucleotide biosynthesis, UDP => dTTP (M00938)
- Adenine ribonucleotide degradation, AMP => Urate (M00958)
